Riboflavin metabolism in Chlamydia trachomatis serovar E (strain Sweden2)
Subsystem of Path2Models BMID000000142544, a genome-scale metabolic model of Chlamydia trachomatis serovar E (strain Sweden2). It holds 10 reactions and 10 genes.
The model assigns no subsystems; reactions are grouped by the KEGG pathway of their KEGG reaction, so a group may be only a fragment of its pathway. Arrows are two-way because the pipeline did not curate directions.

reaction | equation | compartment | EC | gene rule | PMID
MNXR55426_i: ATP:FMN adenylyltransferase | H(+) + ATP + flavin mononucleotide <-> diphosphate(3-) + FAD | intracellular | 2.7.7.2 | SW2_0941 or MetaCyc_GJU4_97_MONOMER | -
MNXR2835_i: GTP 7,8-8,9-dihydrolase (diphosphate-forming) | 3 H2O + GTP <-> 2 H(+) + diphosphate(3-) + formate + 2,5-diamino-4-hydroxy-6-(5-phosphonatoribosylamino)pyrimidine(3-) | intracellular | 3.5.4.25 | SW2_7431 or MetaCyc_GJU4_772_MONOMER | -
MNXR1583_i: 2,5-Diamino-6-hydroxy-4-(5-phosphoribosylamino)-pyrimidine 2-aminohydrolase | H(+) + H2O + 2,5-diamino-4-hydroxy-6-(5-phosphonatoribosylamino)pyrimidine(3-) <-> NH4(+) + 5-amino-6-(5-phospho-D-ribosylamino)uracil | intracellular | 3.5.4.26 | SW2_7421 or MetaCyc_GJU4_771_MONOMER | -
MNXR745_i: 5-amino-6-(5-phosphoribitylamino)uracil:NADP+ 1'-oxidoreductase | H(+) + 5-amino-6-(5-phospho-D-ribosylamino)uracil + NADPH <-> 5-amino-6-(5-phospho-D-ribitylamino)uracil + NADP(+) | intracellular | 1.1.1.193 | SW2_7421 or MetaCyc_GJU4_771_MONOMER | -
MNXR4352_i: R07280 | 5-amino-6-(D-ribitylamino)uracil + phosphate <-> 5-amino-6-(5-phospho-D-ribitylamino)uracil + H2O | intracellular | 3.1.3.- | - | -
MNXR55201_i: D-ribulose 5-phosphate formate-lyase (L-3,4-dihydroxybutan-2-one 4-phosphate-forming) | H(+) + 1-deoxy-L-glycero-tetrulose 4-phosphate + formate <-> D-ribulose 5-phosphate(2-) | intracellular | 4.1.99.12 | SW2_7431 or MetaCyc_GJU4_772_MONOMER | -
MNXR55877_i: ATP:riboflavin 5'-phosphotransferase | H(+) + flavin mononucleotide + ADP <-> riboflavin + ATP | intracellular | 2.7.1.26 | SW2_0941 or MetaCyc_GJU4_97_MONOMER | -
MNXR4584_i: 6,7-Dimethyl-8-(1-D-ribityl)lumazine:6,7-dimethyl-8-(1-D-ribityl)lumazine 2,3-butanediyltransferase | H(+) + riboflavin + 5-amino-6-(D-ribitylamino)uracil <-> H(+) + 2 6,7-dimethyl-8-(1-D-ribityl)lumazine | intracellular | 2.5.1.9 | SW2_4111 or MetaCyc_GJU4_427_MONOMER | -
MNXR55878_i: 5-amino-6-(D-ribitylamino)uracil butanedionetransferase | H(+) + 6,7-dimethyl-8-(1-D-ribityl)lumazine + 2 H2O + phosphate <-> H(+) + 1-deoxy-L-glycero-tetrulose 4-phosphate + 5-amino-6-(D-ribitylamino)uracil | intracellular | 2.5.1.78, 2.5.1.9 | SW2_7441 or MetaCyc_GJU4_773_MONOMER | -
MNXR57281_i: CTP:riboflavin 5'-phosphotransferase | H(+) + CDP + flavin mononucleotide <-> riboflavin + CTP(3-) | intracellular | 2.7.1.161 | SW2_0941 | -

Genes: SW2_7431, MetaCyc_GJU4_772_MONOMER, SW2_0941, MetaCyc_GJU4_97_MONOMER, SW2_7421, MetaCyc_GJU4_771_MONOMER, SW2_7441, MetaCyc_GJU4_773_MONOMER, SW2_4111, MetaCyc_GJU4_427_MONOMER